One subsystem of Unknown_SEED_model (yw595/SEED), a genome-scale metabolic model of Escherichia coli KO11FL: 14 reactions and 17 genes.
The model file names no subsystems; reactions are grouped by the subsystem or pathway that their identifiers have in BiGG, VMH, KEGG or MetaCyc, so a group may be only a fragment of its pathway.

1. D-Galactonate hydro-lyase, EC 4.2.1.6
   D-Galactonate <-> H2O + 2-Dehydro-3-deoxy-D-galactonate  (cytosol)
   Genes: peg.2765

2. ATP:2-dehydro-3-deoxy-galactonokinase, EC 2.7.1.178, 2.7.1.58
   ATP + 2-Dehydro-3-deoxy-D-galactonate <-> ADP + 2-Dehydro-3-deoxy-D-galactonate 6-phosphate  (cytosol)
   Genes: peg.2763

3. 2-Dehydro-3-deoxy-D-galactonate-6-phosphate, EC 4.1.2.21, 4.1.2.55
   2-Dehydro-3-deoxy-D-galactonate 6-phosphate <-> Pyruvate + Glyceraldehyde3-phosphate  (cytosol)
   Genes: peg.2764

4. D-Tagatose 1,6-bisphosphate triosephosphate lyase, EC 4.1.2.40
   D-Tagatose 1,6-biphosphate <-> Glycerone-phosphate + Glyceraldehyde3-phosphate  (cytosol)
   Genes: (peg.779) or (peg.349)

5. Galactitol-1-phosphate:NAD oxidoreductase, EC 1.1.1.-, 1.1.1.251
   NAD + Galactitol 1-phosphate <-> NADH + H+ + D-Tagatose 6-phosphate  (cytosol)
   Genes: peg.354

6. ATP:D-tagatose-6-phosphate 1-phosphotransferase, EC 2.7.1.144
   ATP + D-Tagatose 6-phosphate <-> ADP + D-Tagatose 1,6-biphosphate  (cytosol)
   Genes: (peg.4966) or (peg.268) or (peg.786 and peg.787) or (peg.350)

7. UDPglucose 4-epimerase, EC 5.1.3.2
   UDP-glucose <-> UDP-galactose  (cytosol)
   Genes: peg.2995 and peg.3268

8. UTP:alpha-D-hexose-1-phosphate uridylyltransferase, EC 2.7.7.10
   UTP + D-Galactose 1-phosphate <-> PPi + UDP-galactose  (cytosol)
   Genes: peg.3269

9. rxn03838, EC 3.2.1.22
   H2O + Manninotriose <-> Galactose + Melibiose  (cytosol)
   Genes: peg.4120

10. Raffinose galactohydrolase, EC 3.2.1.22
   H2O + Melitose <-> Sucrose + Galactose  (cytosol)
   Genes: peg.4120

11. ATP:D-galactose 1-phosphotransferase, EC 2.7.1.6
   ATP + Galactose <-> ADP + D-Galactose 1-phosphate  (cytosol)
   Genes: peg.3270

12. alpha-D-Glucoside glucohydrolase, EC 3.2.1.22
   H2O + Melibiose <-> D-Glucose + Galactose  (cytosol)
   Genes: peg.4120

13. a-galactosidase (stachyose), EC 3.2.1.22
   H2O + Stachyose <-> Galactose + Melitose  (cytosol)
   Genes: peg.4120

14. Raffinose fructohydrolase, EC 3.2.1.26
   H2O + Melitose <-> D-Fructose + Melibiose  (cytosol)
   Genes: peg.34

Genes: peg.2765, peg.34, peg.4966, peg.268, peg.786, peg.787, peg.350, peg.4120, peg.2764, peg.2763, peg.354, peg.3269, peg.3270, peg.2995, peg.3268, peg.779, peg.349

Subsystem: Galactose metabolism